yeast-GEM (sys-bio/antimony): Porphyrin and chlorophyll metabolism
Organism: an organism or community that the file does not name
4 reactions and 7 genes.
The model file names no subsystems; reactions are grouped by the subsystem or pathway that their identifiers have in BiGG, VMH, KEGG or MetaCyc, so a group may be only a fragment of its pathway.

- Cytochrome c ⇌ ferroheme b + Apocytochrome c in the mitochondrion. Cytochrome c apocytochrome-c-lyase (EC 4.4.1.17, 4.4.1.-), encoded by CYC3 or CYT2. KEGG R02480; MetaNetX MNXR138510. added after new annotation (PR #142) | MetaNetX ID curated (PR #220)
- farnesyl diphosphate + ferroheme b + H2O → diphosphate + heme o in the mitochondrion. Heme O synthase (EC 2.5.1.-), encoded by COX10. PMID 11788607. KEGG R07411; MetaNetX MNXR100596.
- heme o + NADH + oxygen → H2O + heme a + NAD in the mitochondrion. heme O monooxygenase (EC 1.18.1.6), encoded by COX15 or (ARH1 and YAH1). PMID 11788607. MetaNetX MNXR100595.
- 4 H+ + 4 iron(2+) + oxygen ⇌ 2 H2O + 4 iron(3+) in the mitochondrion. Fe(II):oxygen oxidoreductase; Fe2+:oxygen oxidoreductase (EC 1.16.3.1), encoded by YFH1. KEGG R00078; MetaNetX MNXR99561. added after new annotation (PR #142)

Genes: COX15, ARH1, YAH1, COX10, CYC3, CYT2, YFH1